One subsystem of output_orthofinder_from_UTI89 (PaulineGHG/aucomana), a genome-scale metabolic model of an organism or community that the file does not name: 3 reactions and 7 genes.

reaction | equation | compartment | EC | gene rule | PMID
bifunctional chorismate mutase/prephenate dehydratase | chorismate <=> prephenate | cytosol | - | (LF82_2338) or (LF82_1636) | -
bifunctional chorismate mutase/prephenate dehydratase | H+ + prephenate <=> 3-phenyl-2-oxopropanoate + H2O + CO2 | cytosol | - | (LF82_2338) or (LF82_1636) | -
aromatic-amino-acid aminotransferase | L-phenylalanine + 2-oxoglutarate <=> 3-phenyl-2-oxopropanoate + L-glutamate | cytosol | - | (LF82_2339) or (LF82_3052) or (LF82_3077) or (LF82_2801) or (LF82_0174) | -

Genes: LF82_2338, LF82_1636, LF82_2339, LF82_3052, LF82_3077, LF82_2801, LF82_0174

Subsystem: L-phenylalanine biosynthesis I